One subsystem of KBase model GCF_000266885.1, a genome-scale metabolic model of Turneriella parva DSM 21527: 8 reactions and 7 genes.
The model file names no subsystems; reactions are grouped by the subsystem or pathway that their identifiers have in BiGG, VMH, KEGG or MetaCyc, so a group may be only a fragment of its pathway.

- H2O + Maltose -> 2 D-Glucose in the cytosol. maltose glucohydrolase (EC 3.2.1.20), encoded by TURPA_RS05395 or TURPA_RS05490. KEGG R06084.
- Maltose + Maltotetraose <-> D-Glucose + Maltopentaose in the cytosol. Amylomaltase (maltotetraose) (EC 2.4.1.25, 2.4.1.8, 3.2.1.20), encoded by TURPA_RS21355.
- Maltose + Maltopentaose <-> D-Glucose + Maltohexaose in the cytosol. Amylomaltase (maltopentaose) (EC 2.4.1.25, 2.4.1.8, 3.2.1.20), encoded by TURPA_RS21355.
- Maltose + Amylotriose <-> D-Glucose + Maltotetraose in the cytosol. Amylomaltase (maltotriose) (EC 2.4.1.25, 2.4.1.8, 3.2.1.20), encoded by TURPA_RS21355.
- D-Glucose + D-glucose-6-phosphate -> H2O + Trehalose 6-phosphate in the cytosol. alpha,alpha-Trehalose-6-phosphate phosphoglucohydrolase (EC 3.2.1.122, 3.2.1.93), no gene assigned. KEGG R06113.
- H2O + Trehalose 6-phosphate -> Phosphate + TRHL in the cytosol. Trehalose-6-phosphate phosphohydrolase (EC 3.1.3.12), encoded by TURPA_RS01760. KEGG R06228.
- H2O + CELB -> 2 beta-D-Glucose in the cytosol. cellobiose glucohydrolase (EC 3.2.1.21), encoded by TURPA_RS07780 and TURPA_RS15275 and TURPA_RS00830. KEGG R06092.
- H2O + CELB -> 2 D-Glucose in the cytosol. cellobiose glucohydrolase (EC 3.2.1.21, 3.2.1.74), encoded by TURPA_RS00830 and TURPA_RS15275 and TURPA_RS07780. KEGG R06104.

Subsystem: Starch and sucrose metabolism